Selenocompound metabolism - Flavobacterium psychrophilum V3-5
KEGG pathway fpv00450
Organism: Flavobacterium psychrophilum V3-5 (Prokaryotes > Bacteria > Bacteroidota > Flavobacterium)
Projected from a reference pathway through KEGG orthologs, so not all of it need apply to this organism.
Class: Metabolism > Metabolism of other amino acids

## Reactions
- L-Selenocysteine => L-Alanine + Hydrogen selenide. L-Selenocysteine + Reduced acceptor <=> Hydrogen selenide + L-Alanine + Acceptor (R03599, EC 4.4.1.16). Catalysed by cysteine desulfurase / selenocysteine lyase: IA03_11850.
- Se-Methyl-L-selenocysteine => Methaneselenol. Se-Methyl-L-selenocysteine + H2O <=> Pyruvate + Ammonia + Methaneselenol (R09366, EC 4.4.1.1). Catalysed by cystathionine gamma-lyase: IA03_01720.
- L-Selenomethionine => Methaneselenol. L-Selenomethionine + H2O <=> Methaneselenol + Ammonia + 2-Oxobutanoate (R04770, EC 4.4.1.1, 4.4.1.11). Catalysed by cystathionine gamma-lyase: IA03_01720; methionine-gamma-lyase: IA03_08405.
- L-Selenomethionine => Selenomethionyl-tRNA(Met). ATP + L-Selenomethionine + tRNA(Met) <=> AMP + Diphosphate + Selenomethionyl-tRNA(Met) (R04773, EC 6.1.1.10). Catalysed by methionyl-tRNA synthetase: IA03_00210.
- Selenite => Hydrogen selenide. Hydrogen selenide + 3 NADP+ + 3 H2O <=> Selenite + 3 NADPH + 5 H+ (R03596, EC 1.8.1.9). Catalysed by thioredoxin reductase (NADPH): IA03_03085, IA03_08075.
- Methylselenic acid => Methaneselenol. 2 NADPH + 2 H+ + Methylselenic acid <=> 2 NADP+ + 2 H2O + Methaneselenol (R09372, EC 1.8.1.9). Catalysed by thioredoxin reductase (NADPH): IA03_03085, IA03_08075.
